De Novo Triacylglycerol Biosynthesis TG(14:1(9Z)/15:0/22:4(7Z,10Z,13Z,16Z)) (SMP0020671, PW021546)

Organism: Homo sapiens
Category: Metabolic

Description
A triglyceride (TG, triacylglycerol, TAG, or triacylglyceride) is an ester derived from glycerol and three fatty acids. Triglycerides are the main constituents of body fat in humans and other animals, as well as vegetable fat. They are also present in the blood to enable the bidirectional transference of adipose fat and blood glucose from the liver, and are a major component of human skin oils. (Wikipedia) De novo biosynthesis of triglycerides is also known as the phosphatidic acid pathway, and it is mainly associated with the liver and adipose tissue. All membrane-localized enzymes are coloured dark green in the image. First, dihydroxyacetone phosphate (or glycerone phosphate) from glycolysis is used by the cytosolic enzyme glycerol-3-phosphate dehydrogenase [NAD(+)] to synthesize sn-glycerol 3-phosphate. Second, the mitochondrial outer membrane enzyme glycerol-3-phosphate acyltransferase esterifies an acyl-group to the sn-1 position of sn-glycerol 3-phosphate to form 1-acyl-sn-glycerol 3-phosphate (lysophosphatidic acid or LPA). The next three steps are localized to the endoplasmic reticulum membrane. The enzyme 1-acyl-sn-glycerol-3-phosphate acyltransferase converts LPA into phosphatidic acid (1,2-diacyl-sn-glycerol 3-phosphate) by esterifying an acyl-group to the sn-2 position of the glycerol backbone. Next, magnesium-dependent phosphatidate phosphatase catalyzes the conversion of phosphatidic acid into diacylglycerol. Last, the enzyme diacylglycerol O-acyltransferase synthesizes triacylglycerol from diacylglycerol and a fatty acyl-CoA.

Proteins
Glycerol-3-phosphate acyltransferase 1, mitochondrial (GPAM, Q9HCL2); Glycerol-3-phosphate dehydrogenase [NAD(+)], cytoplasmic (GPD1, P21695); 1-acyl-sn-glycerol-3-phosphate acyltransferase alpha (AGPAT1, Q99943); Diacylglycerol O-acyltransferase 1 (DGAT1, O75907); Phosphatidate phosphatase LPIN1 (LPIN1, Q14693)

Metabolites
Adrenoyl-CoA; Coenzyme A; DG(14:1(9Z)/15:0/0:0); Dihydroxyacetone phosphate; Glycerol 3-phosphate; Hydrogen Ion; LPA(14:1(9Z)/0:0); Myristoleoyl-CoA; NAD; NADH; PA(14:1(9Z)/15:0); Pentadecanoyl-CoA; Phosphate; TG(14:1(9Z)/15:0/22:4(7Z,10Z,13Z,16Z)); Water

Steps
1. NADH + Dihydroxyacetone phosphate + Hydrogen Ion => NAD + Glycerol 3-phosphate; enzyme: Glycerol-3-phosphate dehydrogenase [NAD(+)], cytoplasmic (GPD1)
2. Myristoleoyl-CoA + Glycerol 3-phosphate => Coenzyme A + LPA(14:1(9Z)/0:0); enzyme: Glycerol-3-phosphate acyltransferase 1, mitochondrial (GPAM)
3. Pentadecanoyl-CoA + LPA(14:1(9Z)/0:0) => Coenzyme A + PA(14:1(9Z)/15:0); enzyme: 1-acyl-sn-glycerol-3-phosphate acyltransferase alpha (AGPAT1)
4. Water + PA(14:1(9Z)/15:0) => DG(14:1(9Z)/15:0/0:0) + Phosphate; enzyme: Phosphatidate phosphatase LPIN1 (LPIN1)
5. DG(14:1(9Z)/15:0/0:0) + Adrenoyl-CoA => Coenzyme A + TG(14:1(9Z)/15:0/22:4(7Z,10Z,13Z,16Z)); enzyme: Diacylglycerol O-acyltransferase 1 (DGAT1)

Linked pathways
Glycolysis via Dihydroxyacetone phosphate

References
PMID 18238778, PMID 21873652, PMID 16214399, PMID 8944226, PMID 24549054, PMID 7772607, PMID 14702039, PMID 17974005